Nucleotide interconversion in Subdoligranulum variabile DSM 15176
Subsystem of Subdoligranulum_variabile_DSM_15176_kbase_refined (hzauzqy/Exogenous-Nutrients), a genome-scale metabolic model of Subdoligranulum variabile DSM 15176. It holds 43 reactions and 28 genes.

1. Adenylate Kinase, EC 2.7.4.3
   AMP + ATP ⇌ 2 ADP  (cytosol)
   Genes: Subdoligranulum_variabile_DSM_15176.fna_assembly.RAST.CDS.2640

2. adenylate kinase (dTTP)
   AMP + dTTP ⇌ ADP + dTDP  (cytosol)

3. adenylate kinase (Inorganic triphosphate), EC 2.7.4.3
   AMP + triphosphate(5-) ⇌ ADP + Diphosphate  (cytosol)
   Genes: Subdoligranulum_variabile_DSM_15176.fna_assembly.RAST.CDS.2640

4. Adenylate Cyclase, EC 4.6.1.1
   ATP → 3,5-cyclic AMP(1-) + Diphosphate  (cytosol)
   Genes: Subdoligranulum_variabile_DSM_15176.fna_assembly.RAST.CDS.804

5. ADPribose Diphosphatase, EC 3.6.1.13
   ADPribose + Water → AMP + 2 proton + alpha-D-Ribose 5-phosphate  (cytosol)
   Genes: Subdoligranulum_variabile_DSM_15176.fna_assembly.RAST.CDS.456

6. 3, 5-Bisphosphate Nucleotidase, EC 3.1.3.7, 3.1.3.97
   Water + adenosine 3,5-bismonophosphate(4-) → AMP + hydrogenphosphate  (cytosol)

7. CTP Synthase (NH3), EC 6.3.4.2
   ATP + Ammonium + UTP → ADP + CTP + 2 proton + hydrogenphosphate  (cytosol)
   Genes: Subdoligranulum_variabile_DSM_15176.fna_assembly.RAST.CDS.3188

8. Nucleoside triphosphate pyrophosphorylase (ctp), EC 3.6.1.65, 3.6.1.8, 3.6.1.9
   CTP + Water → CMP + proton + Diphosphate  (cytosol)
   Genes: Subdoligranulum_variabile_DSM_15176.fna_assembly.RAST.CDS.1960

9. ribonucleoside-triphosphate reductase (CTP), EC 1.17.4.2
   CTP + Reduced thioredoxin → dCTP + Water + Oxidized thioredoxin  (cytosol)
   Genes: Subdoligranulum_variabile_DSM_15176.fna_assembly.RAST.CDS.3123

10. ATPcytidine 5-Phosphotransferase, EC 2.7.1.213, 2.7.1.48
   ATP + Cytidine → ADP + CMP + proton  (cytosol)
   Genes: Subdoligranulum_variabile_DSM_15176.fna_assembly.RAST.CDS.533 or Subdoligranulum_variabile_DSM_15176.fna_assembly.RAST.CDS.1962 or Subdoligranulum_variabile_DSM_15176.fna_assembly.RAST.CDS.2147

11. cytidine kinase (GTP), EC 2.7.1.213, 2.7.1.48
   Cytidine + GTP → CMP + GDP + proton  (cytosol)
   Genes: Subdoligranulum_variabile_DSM_15176.fna_assembly.RAST.CDS.1962 or Subdoligranulum_variabile_DSM_15176.fna_assembly.RAST.CDS.2147 or Subdoligranulum_variabile_DSM_15176.fna_assembly.RAST.CDS.533

12. ITPcytidine 5-phosphotransferase
   Cytidine + ITP(3-) → CMP + proton + IDP(3-)  (cytosol)
   Genes: Subdoligranulum_variabile_DSM_15176.fna_assembly.RAST.CDS.2147 or Subdoligranulum_variabile_DSM_15176.fna_assembly.RAST.CDS.1962 or Subdoligranulum_variabile_DSM_15176.fna_assembly.RAST.CDS.533

13. UTPcytidine 5-phosphotransferase
   Cytidine + UTP → CMP + proton + UDP  (cytosol)
   Genes: Subdoligranulum_variabile_DSM_15176.fna_assembly.RAST.CDS.533 or Subdoligranulum_variabile_DSM_15176.fna_assembly.RAST.CDS.1962 or Subdoligranulum_variabile_DSM_15176.fna_assembly.RAST.CDS.2147

14. Cytidylate Kinase (CMP), EC 2.7.4.14, 2.7.4.25
   ATP + CMP ⇌ ADP + CDP  (cytosol)
   Genes: Subdoligranulum_variabile_DSM_15176.fna_assembly.RAST.CDS.2919 or Subdoligranulum_variabile_DSM_15176.fna_assembly.RAST.CDS.577 or Subdoligranulum_variabile_DSM_15176.fna_assembly.RAST.CDS.947

15. Cytidylate Kinase (dCMP), EC 2.7.4.13, 2.7.4.14, 2.7.4.25
   ATP + dCMP ⇌ ADP + dCDP  (cytosol)
   Genes: Subdoligranulum_variabile_DSM_15176.fna_assembly.RAST.CDS.947 or Subdoligranulum_variabile_DSM_15176.fna_assembly.RAST.CDS.577 or Subdoligranulum_variabile_DSM_15176.fna_assembly.RAST.CDS.2919

16. Deoxyuridine Kinase (ATP:Deoxyuridine), EC 2.7.1.145, 2.7.1.21
   ATP + Deoxyuridine → ADP + dUMP + proton  (cytosol)
   Genes: Subdoligranulum_variabile_DSM_15176.fna_assembly.RAST.CDS.2271

17. ATP:dUMP Phosphotransferase
   ATP + dUMP ⇌ ADP + dUDP  (cytosol)
   Genes: Subdoligranulum_variabile_DSM_15176.fna_assembly.RAST.CDS.1890

18. Deoxyuridine Phosphorylase, EC 2.4.2.1, 2.4.2.2, 2.4.2.3
   Deoxyuridine + hydrogenphosphate ⇌ 2-Deoxy-D-ribose 1-phosphate + uracil  (cytosol)
   Genes: Subdoligranulum_variabile_DSM_15176.fna_assembly.RAST.CDS.2284 or Subdoligranulum_variabile_DSM_15176.fna_assembly.RAST.CDS.1996 or Subdoligranulum_variabile_DSM_15176.fna_assembly.RAST.CDS.2291

19. nucleoside-triphosphatase (GTP), EC 3.6.1.15, 3.6.1.5, 3.6.5.1
   GTP + Water → GDP + proton + hydrogenphosphate  (cytosol)
   Genes: Subdoligranulum_variabile_DSM_15176.fna_assembly.RAST.CDS.2197

20. Nucleoside Triphosphate Pyrophosphorylase (dITP), EC 3.6.1.-, 3.6.1.66
   dITP(4-) + Water → 2-deoxyinosine 5-phosphate(2-) + proton + Diphosphate  (cytosol)
   Genes: Subdoligranulum_variabile_DSM_15176.fna_assembly.RAST.CDS.3137

21. Nucleoside Triphosphate Pyrophosphorylase (XTP), EC 3.6.1.-, 3.6.1.66
   Water + XTP → proton + Diphosphate + Xanthosine 5-phosphate  (cytosol)
   Genes: Subdoligranulum_variabile_DSM_15176.fna_assembly.RAST.CDS.3137

22. GMP Synthase, EC 6.3.5.2
   ATP + L-glutamine + Water + Xanthosine 5-phosphate → AMP + L-glutamate + GMP + 2 proton + Diphosphate  (cytosol)
   Genes: Subdoligranulum_variabile_DSM_15176.fna_assembly.RAST.CDS.1290 or Subdoligranulum_variabile_DSM_15176.fna_assembly.RAST.CDS.1914 or Subdoligranulum_variabile_DSM_15176.fna_assembly.RAST.CDS.1914

23. Guanylate Kinase (GMP:ATP), EC 2.7.4.8
   ATP + GMP ⇌ ADP + GDP  (cytosol)
   Genes: Subdoligranulum_variabile_DSM_15176.fna_assembly.RAST.CDS.2205

24. guanylate kinase (GMPdATP), EC 2.7.4.8
   dATP + GMP ⇌ dADP + GDP  (cytosol)
   Genes: Subdoligranulum_variabile_DSM_15176.fna_assembly.RAST.CDS.2205

25. ATP:AMP Phosphotransferase Ec:2.7.4.11
   ATP + dAMP(2-) ⇌ ADP + dADP  (cytosol)
   Genes: Subdoligranulum_variabile_DSM_15176.fna_assembly.RAST.CDS.2640

26. Nucleoside triphosphate pyrophosphorylase (atp), EC 3.6.1.8, 3.6.1.9
   ATP + Water → AMP + proton + Diphosphate  (cytosol)
   Genes: Subdoligranulum_variabile_DSM_15176.fna_assembly.RAST.CDS.1960

27. Nucleoside triphosphate pyrophosphorylase (dttp), EC 3.6.1.19, 3.6.1.9
   dTTP + Water → dTMP + proton + Diphosphate  (cytosol)
   Genes: Subdoligranulum_variabile_DSM_15176.fna_assembly.RAST.CDS.1960

28. DTMP Kinase, EC 2.7.4.12, 2.7.4.13, 2.7.4.9
   ATP + dTMP → ADP + dTDP  (cytosol)
   Genes: Subdoligranulum_variabile_DSM_15176.fna_assembly.RAST.CDS.1890

29. Nucleoside triphosphate pyrophosphorylase (utp), EC 3.6.1.8, 3.6.1.9
   Water + UTP → proton + Diphosphate + UMP  (cytosol)
   Genes: Subdoligranulum_variabile_DSM_15176.fna_assembly.RAST.CDS.1960

30. UMP Kinase, EC 2.7.4.14, 2.7.4.22, 2.7.4.4
   ATP + UMP ⇌ ADP + UDP  (cytosol)
   Genes: Subdoligranulum_variabile_DSM_15176.fna_assembly.RAST.CDS.1989

31. Nucleoside Triphosphate Pyrophosphorylase (ITP), EC 3.6.1.-, 3.6.1.8, 3.6.1.9
   Water + ITP(3-) → proton + IMP + Diphosphate  (cytosol)
   Genes: Subdoligranulum_variabile_DSM_15176.fna_assembly.RAST.CDS.3137

32. Adenylosuccinate Synthase, EC 6.3.4.4
   L-aspartate + GTP + IMP → N6-(1,2-Dicarboxyethyl)-AMP + GDP + 2 proton + hydrogenphosphate  (cytosol)
   Genes: Subdoligranulum_variabile_DSM_15176.fna_assembly.RAST.CDS.2341

33. IMP Dehydrogenase, EC 1.1.1.205
   Water + IMP + Nicotinamide adenine dinucleotide → proton + Nicotinamide adenine dinucleotide - reduced + Xanthosine 5-phosphate  (cytosol)
   Genes: Subdoligranulum_variabile_DSM_15176.fna_assembly.RAST.CDS.2005

34. guanosine-3,5-bis(diphosphate) 3-diphosphatase, EC 3.1.7.2
   Water + Guanosine 3,5-bis(diphosphate) → GDP + Diphosphate  (cytosol)
   Genes: Subdoligranulum_variabile_DSM_15176.fna_assembly.RAST.CDS.603 or Subdoligranulum_variabile_DSM_15176.fna_assembly.RAST.CDS.1966

35. Purine-Nucleoside Phosphorylase (Adenosine), EC 2.4.2.1
   Adenosine + hydrogenphosphate ⇌ Adenine + alpha-D-Ribose 1-phosphate  (cytosol)
   Genes: Subdoligranulum_variabile_DSM_15176.fna_assembly.RAST.CDS.1996 or Subdoligranulum_variabile_DSM_15176.fna_assembly.RAST.CDS.2291

36. Purine-Nucleoside Phosphorylase (Xanthosine), EC 2.4.2.-, 2.4.2.1
   hydrogenphosphate + xanthosine ⇌ alpha-D-Ribose 1-phosphate + Xanthine  (cytosol)
   Genes: Subdoligranulum_variabile_DSM_15176.fna_assembly.RAST.CDS.2291 or Subdoligranulum_variabile_DSM_15176.fna_assembly.RAST.CDS.1996

37. Ribonucleoside-Diphosphate Reductase (GDP), EC 1.17.4.1
   GDP + Reduced thioredoxin → dGDP + Water + Oxidized thioredoxin  (cytosol)
   Genes: Subdoligranulum_variabile_DSM_15176.fna_assembly.RAST.CDS.3197

38. Deoxyguanylate Kinase (dGMP:ATP), EC 2.7.4.12, 2.7.4.13, 2.7.4.8
   ATP + dGMP ⇌ ADP + dGDP  (cytosol)
   Genes: Subdoligranulum_variabile_DSM_15176.fna_assembly.RAST.CDS.2205

39. ribonucleoside-triphosphate reductase (ATP), EC 1.17.4.2
   ATP + Reduced thioredoxin → dATP + Water + Oxidized thioredoxin  (cytosol)
   Genes: Subdoligranulum_variabile_DSM_15176.fna_assembly.RAST.CDS.3123

40. ribonucleoside-triphosphate reductase (GTP), EC 1.17.4.2
   GTP + Reduced thioredoxin → dGTP + Water + Oxidized thioredoxin  (cytosol)
   Genes: Subdoligranulum_variabile_DSM_15176.fna_assembly.RAST.CDS.3123

41. Nucleoside triphosphate pyrophosphorylase (dgtp), EC 3.6.1.-, 3.6.1.19, 3.6.1.9
   dGTP + Water → dGMP + proton + Diphosphate  (cytosol)
   Genes: Subdoligranulum_variabile_DSM_15176.fna_assembly.RAST.CDS.1960

42. ribonucleoside-triphosphate reductase (UTP), EC 1.17.4.2
   Reduced thioredoxin + UTP → dUTP + Water + Oxidized thioredoxin  (cytosol)
   Genes: Subdoligranulum_variabile_DSM_15176.fna_assembly.RAST.CDS.3123

43. Thymidine Kinase (ATP:Thymidine), EC 2.7.1.145, 2.7.1.21
   ATP + Thymidine → ADP + dTMP + proton  (cytosol)
   Genes: Subdoligranulum_variabile_DSM_15176.fna_assembly.RAST.CDS.2271